Alanine and Aspartate Metabolism in Dialister invisus DSM 15470
Subsystem of Dialister invisus DSM 15470 (cgj-tang/MAMBO_MCMC_run), a genome-scale metabolic model of Dialister invisus DSM 15470. It holds 7 reactions and 8 genes.
The model file names no subsystems; reactions are grouped by the subsystem or pathway that their identifiers have in BiGG, VMH, KEGG or MetaCyc, so a group may be only a fragment of its pathway.

reaction | equation | compartment | EC | gene rule | PMID
ALAR: alanine racemase | L-alanine ⇌ D-alanine | cytosol | 5.1.1.1 | 592028.3.peg.10 | -
ALAALA: D-alanine--D-alanine ligase (EC 6.3.2.4) | 2 D-alanine + ATP → ADP + D-Alanyl-D-alanine + proton + hydrogenphosphate | cytosol | 6.3.2.4 | Unknown | -
NACASPAH: N-Acetyl-L-aspartate amidohydrolase | N-acetyl-L-aspartate(2-) + Water → acetate + L-aspartate(1-) | cytosol | 3.5.1.15 | g.2571.peg.1011 | -
ARGSSr: argininosuccinate synthase, reversible | L-aspartate(1-) + ATP + L-citrulline ⇌ AMP + N(omega)-(L-Arginino)succinate + proton + Diphosphate | cytosol | 6.3.4.5 | 592028.3.peg.1762 | -
ASPT: L-aspartase | L-aspartate(1-) → Fumarate + Ammonium | cytosol | 4.3.1.1 | 592028.3.peg.63 | -
ASPTA: aspartate transaminase | 2-Oxoglutarate + L-aspartate(1-) ⇌ L-glutamate(1-) + Oxaloacetate | cytosol | 2.6.1.1 | 592028.3.peg.42 or 592028.3.peg.790 | -
r0127: L-Asparagine amidohydrolase Alanine and aspartate metabolism / Cyanoamino acid metabolism / Nitrogen metabolism EC:3.5.1.1 EC:3.5.1.38 | L-asparagine + Water → L-aspartate(1-) + Ammonium | cytosol | 3.5.1.38 | 592028.3.peg.920 | -